Pathway: Novobiocin biosynthesis - Sphingomonas sp. MM-1
KEGG pathway sphm00401
Organism: Sphingomonas sp. MM-1 (Prokaryotes > Bacteria > Alphaproteobacteria > Sphingomonas)
Derived from the reference map by orthology, which does not show that the pathway is active here.
Class: Metabolism > Biosynthesis of other secondary metabolites

Reactions:
- L-Tyrosine <=> 3-(4-Hydroxyphenyl)pyruvate. L-Tyrosine + 2-Oxoglutarate <=> 3-(4-Hydroxyphenyl)pyruvate + L-Glutamate (R00734, EC 2.6.1.1, 2.6.1.9). Catalysed by aspartate aminotransferase: G432_11895; histidinol-phosphate aminotransferase: G432_10460, G432_15015.
- Prephenate => 3-(4-Hydroxyphenyl)pyruvate. Prephenate + NAD+ <=> 3-(4-Hydroxyphenyl)pyruvate + CO2 + NADH + H+ (R01728, EC 1.3.1.12). Catalysed by cyclohexadieny/prephenate dehydrogenase: G432_10455.
